One subsystem of AGORA2 Staphylococcus aureus subsp aureus MW2, a genome-scale metabolic model of Staphylococcus aureus subsp aureus MW2, version 2.01: 13 reactions and 16 genes.

- N-acetylneuraminate → N-acetyl-D-mannosamine + Pyruvate in the cytosol. N-Acetylneuraminate lyase (EC 4.1.3.3), encoded by MW_RS01540. Rhea 23299; KEGG R01811; MetaNetX MNXR95296.
- N-acetyl-D-mannosamine + ATP → N-acetyl-D-mannosamine 6-phosphate(2-) + ADP + proton in the cytosol. N-Acetyl-D-Mannosamine Kinase (EC 2.7.1.60), encoded by MW_RS01545. Rhea 25256; KEGG R02705; MetaNetX MNXR95805.
- N-acetyl-D-mannosamine 6-phosphate(2-) ⇌ N-acetyl-D-glucosamine 6-phosphate(2-) in the cytosol. N-acetylmannosamine 6-phosphate epimerase (EC 5.1.3.9), encoded by MW_RS01555. MetaNetX MNXR81674.
- N-acetyl-D-glucosamine 6-phosphate(2-) + Water → Acetate + D-Glucosamine 6-phosphate in the cytosol. N-Acetylglucosamine-6-Phosphate Deacetylase (EC 3.5.1.25), encoded by MW_RS03605. Rhea 22939; KEGG R02059; MetaNetX MNXR95528.
- D-Glucosamine 6-phosphate + Water → D-Fructose 6-phosphate + Ammonium in the cytosol. Glucosamine-6-Phosphate Deaminase (EC 3.5.99.6), encoded by MW_RS02880. Rhea 12175; KEGG R00765; MetaNetX MNXR99905.
- D-Fructose 6-phosphate + L-glutamine → D-Glucosamine 6-phosphate + L-glutamate in the cytosol. Glutamine-Fructose-6-Phosphate Transaminase (EC 2.6.1.16), encoded by 196620.5.2152.peg. MetaNetX MNXR100107.
- Water + UDP-N-acetyl-alpha-D-glucosamine(2-) ⇌ N-acetyl-D-mannosamine + proton + UDP in the cytosol. UDP-N-acetyl-D-glucosamine 2-epimerase (Hydrolysis) (EC 3.2.1.183, 5.1.3.14, 5.1.3.7), encoded by MW_RS11090 or MW_RS00735 or MW_RS00690. KEGG R00414; MetaNetX MNXR105025.
- N-Acetyl-D-glucosamine 1-phosphate + proton + UTP → Diphosphate + UDP-N-acetyl-alpha-D-glucosamine(2-) in the cytosol. UDP-N-Acetylglucosamine Diphosphorylase (EC 2.7.7.23), encoded by 196620.5.482_5_4.peg. MetaNetX MNXR105033.
- UDP-N-acetyl-alpha-D-glucosamine(2-) ⇌ UDP-N-acetyl-D-mannosamine in the cytosol. UDP-N-acetylglucosamine 2-epimerase (EC 5.1.3.14), encoded by MW_RS00690 or MW_RS00735 or MW_RS11090. MetaNetX MNXR55976.
- UDP-N-acetyl-D-mannosamine + Undecaprenyl diphospho N-acetyl-glucosamine ⇌ N-Acetyl-beta-D-mannosaminyl-1,4-N-acetyl-D- glucosaminyldiphosphoundecaprenol + proton + UDP in the cytosol. beta-1,4-N-acetylmannosaminyltransferase (EC 2.4.1.187), encoded by MW_RS03260. MetaNetX MNXR71097.
- Water + 2 Nicotinamide adenine dinucleotide + UDP-N-acetyl-D-mannosamine → 3 proton + 2 Nicotinamide adenine dinucleotide - reduced + UDP-N-acetyl-D-mannosaminouronate in the cytosol. UDP-N-acetyl-D-mannosamine oxidoreductase (EC 1.1.1.336), encoded by MW_RS00730. MetaNetX MNXR55975.
- UDP-N-acetyl-alpha-D-glucosamine(2-) ⇌ UDP-N-acetyl-D-galactosamine(2-) in the cytosol. UDP-N-Acetylglucosamine 4-Epimerase (EC 5.1.3.7), encoded by MW_RS00725 or MW_RS00535. MetaNetX MNXR55978.
- Phosphoenolpyruvate + UDP-N-acetyl-alpha-D-glucosamine(2-) ⇌ hydrogenphosphate + UDP-N-acetyl-3-O-(1-carboxyvinyl)-D-glucosamine in the cytosol. UDP-N-acetylglucosamine 1-carboxyvinyltransferase (EC 2.5.1.7), encoded by MW_RS11030 or MW_RS11155. MetaNetX MNXR55980.

Subsystem: Aminosugar metabolism